iEde2091 (ssbio/E_dermatitidis_model): Nitrogen metabolism
Organism: an organism or community that the file does not name
6 reactions.
The model file names no subsystems; reactions are grouped by the subsystem or pathway that their identifiers have in BiGG, VMH, KEGG or MetaCyc, so a group may be only a fragment of its pathway.

- H+ + H2CO3 + Cyanate → CO2 + Carbamate in the cytosol. Cyanate C-N-lyase, no gene assigned.
- ATP + Carbamate → ADP + Carbamoylphosphate in the cytosol. ATP:carbamate phosphotransferase, no gene assigned.
- Carbamate ⇌ CO2 + NH3 in the cytosol. carbamate hydro-lyase, no gene assigned.
- H+ + H2CO3 ⇌ H2O + CO2 in the cytosol. Carbonic acid hydro-lyase, no gene assigned.
- H+ + H2CO3 ⇌ H2O + CO2 in the mitochondrial intermembrane space. Carbonic acid hydro-lyase, no gene assigned.
- H+ + H2CO3 ⇌ H2O + CO2 in the extracellular space. Carbonic acid hydro-lyase, no gene assigned.